A KEGG organism pathway
Organism: Zea mays (maize) (Eukaryotes > Plants > Monocots > Grass family) (part 1 of 14)
Genes are placed on KEGG's reference pathway by orthology. The organism may not use every step.

Reaction sequence 1:
1) Acetyl-[acyl-carrier protein] + Malonyl-[acyl-carrier protein] <=> Acetoacetyl-[acp]. Acetyl-[acyl-carrier protein] + Malonyl-[acyl-carrier protein] <=> Acetoacetyl-[acp] + CO2 + Acyl-carrier protein (R04355, EC 2.3.1.179). Catalysed by 3-oxoacyl-[acyl-carrier-protein] synthase II: 100193451, 100274137, 100279707, 100279917, 100280304, 100383498.
2) Acetoacetyl-[acp] <=> (3R)-3-Hydroxybutanoyl-[acyl-carrier protein]. (3R)-3-Hydroxybutanoyl-[acyl-carrier protein] + NADP+ <=> Acetoacetyl-[acp] + NADPH + H+ (R04533, EC 1.1.1.100). Catalysed by 3-oxoacyl-[acyl-carrier protein] reductase: 100273168, 100274506, 100277126, 100284513, 100285342, 100285462, 103631989, 103646607.
3) (3R)-3-Hydroxybutanoyl-[acyl-carrier protein] <=> But-2-enoyl-[acyl-carrier protein]. (3R)-3-Hydroxybutanoyl-[acyl-carrier protein] <=> But-2-enoyl-[acyl-carrier protein] + H2O (R04428, EC 4.2.1.59). Catalysed by 3-hydroxyacyl-[acyl-carrier-protein] dehydratase: 100273566, 100283232.
4) But-2-enoyl-[acyl-carrier protein] <=> Butyryl-[acp]. Butyryl-[acp] + NAD+ <=> But-2-enoyl-[acyl-carrier protein] + NADH + H+ (R04429, EC 1.3.1.9). Catalysed by enoyl-[acyl-carrier protein] reductase I: 100192829, 100193519. Alternatively: Butyryl-[acp] + NADP+ <=> But-2-enoyl-[acyl-carrier protein] + NADPH + H+ (R04430, EC 1.3.1.10, 1.3.1.-). Catalysed by enoyl-[acyl-carrier protein] reductase I: 100192829, 100193519; mitochondrial enoyl-[acyl-carrier protein] reductase / trans-2-enoyl-CoA reductase: 100501714.
5) Butyryl-[acp] + Malonyl-[acyl-carrier protein] <=> 3-Oxohexanoyl-[acp]. Butyryl-[acp] + Malonyl-[acyl-carrier protein] <=> 3-Oxohexanoyl-[acp] + CO2 + Acyl-carrier protein (R04952, EC 2.3.1.179). Catalysed by 3-oxoacyl-[acyl-carrier-protein] synthase II: 100193451, 100274137, 100279707, 100279917, 100280304, 100383498.
6) 3-Oxohexanoyl-[acp] <=> (3R)-3-Hydroxyhexanoyl-[acyl-carrier protein]. (3R)-3-Hydroxyhexanoyl-[acyl-carrier protein] + NADP+ <=> 3-Oxohexanoyl-[acp] + NADPH + H+ (R04953, EC 1.1.1.100). Catalysed by 3-oxoacyl-[acyl-carrier protein] reductase: 100273168, 100274506, 100277126, 100284513, 100285342, 100285462, 103631989, 103646607.
7) (3R)-3-Hydroxyhexanoyl-[acyl-carrier protein] <=> trans-Hex-2-enoyl-[acp]. (3R)-3-Hydroxyhexanoyl-[acyl-carrier protein] <=> trans-Hex-2-enoyl-[acp] + H2O (R04954, EC 4.2.1.59). Catalysed by 3-hydroxyacyl-[acyl-carrier-protein] dehydratase: 100273566, 100283232.
8) trans-Hex-2-enoyl-[acp] <=> Hexanoyl-[acp]. Hexanoyl-[acp] + NAD+ <=> trans-Hex-2-enoyl-[acp] + NADH + H+ (R04955, EC 1.3.1.9). Catalysed by enoyl-[acyl-carrier protein] reductase I: 100192829, 100193519. Alternatively: Hexanoyl-[acp] + NADP+ <=> trans-Hex-2-enoyl-[acp] + NADPH + H+ (R04956, EC 1.3.1.10, 1.3.1.-). Catalysed by enoyl-[acyl-carrier protein] reductase I: 100192829, 100193519; mitochondrial enoyl-[acyl-carrier protein] reductase / trans-2-enoyl-CoA reductase: 100501714.
9) Hexanoyl-[acp] + Malonyl-[acyl-carrier protein] <=> 3-Oxooctanoyl-[acp]. Hexanoyl-[acp] + Malonyl-[acyl-carrier protein] <=> 3-Oxooctanoyl-[acp] + CO2 + Acyl-carrier protein (R04957, EC 2.3.1.179). Catalysed by 3-oxoacyl-[acyl-carrier-protein] synthase II: 100193451, 100274137, 100279707, 100279917, 100280304, 100383498.
10) 3-Oxooctanoyl-[acp] <=> (3R)-3-Hydroxyoctanoyl-[acyl-carrier protein]. (3R)-3-Hydroxyoctanoyl-[acyl-carrier protein] + NADP+ <=> 3-Oxooctanoyl-[acp] + NADPH + H+ (R04536, EC 1.1.1.100). Catalysed by 3-oxoacyl-[acyl-carrier protein] reductase: 100273168, 100274506, 100277126, 100284513, 100285342, 100285462, 103631989, 103646607.
11) (3R)-3-Hydroxyoctanoyl-[acyl-carrier protein] <=> trans-Oct-2-enoyl-[acp]. (3R)-3-Hydroxyoctanoyl-[acyl-carrier protein] <=> trans-Oct-2-enoyl-[acp] + H2O (R04537, EC 4.2.1.59). Catalysed by 3-hydroxyacyl-[acyl-carrier-protein] dehydratase: 100273566, 100283232.
12) trans-Oct-2-enoyl-[acp] <=> Octanoyl-[acp]. Octanoyl-[acp] + NAD+ <=> trans-Oct-2-enoyl-[acp] + NADH + H+ (R04958, EC 1.3.1.9). Catalysed by enoyl-[acyl-carrier protein] reductase I: 100192829, 100193519. Alternatively: Octanoyl-[acp] + NADP+ <=> trans-Oct-2-enoyl-[acp] + NADPH + H+ (R04959, EC 1.3.1.10, 1.3.1.-). Catalysed by enoyl-[acyl-carrier protein] reductase I: 100192829, 100193519; mitochondrial enoyl-[acyl-carrier protein] reductase / trans-2-enoyl-CoA reductase: 100501714.
13) Octanoyl-[acp] + Malonyl-[acyl-carrier protein] <=> 3-Oxodecanoyl-[acp]. Octanoyl-[acp] + Malonyl-[acyl-carrier protein] <=> 3-Oxodecanoyl-[acp] + CO2 + Acyl-carrier protein (R04960, EC 2.3.1.179). Catalysed by 3-oxoacyl-[acyl-carrier-protein] synthase II: 100193451, 100274137, 100279707, 100279917, 100280304, 100383498.
14) 3-Oxodecanoyl-[acp] <=> (3R)-3-Hydroxydecanoyl-[acyl-carrier protein]. (3R)-3-Hydroxydecanoyl-[acyl-carrier protein] + NADP+ <=> 3-Oxodecanoyl-[acp] + NADPH (R04534, EC 1.1.1.100). Catalysed by 3-oxoacyl-[acyl-carrier protein] reductase: 100273168, 100274506, 100277126, 100284513, 100285342, 100285462, 103631989, 103646607.
15) (3R)-3-Hydroxydecanoyl-[acyl-carrier protein] <=> trans-Dec-2-enoyl-[acp]. (3R)-3-Hydroxydecanoyl-[acyl-carrier protein] <=> trans-Dec-2-enoyl-[acp] + H2O (R04535, EC 4.2.1.59). Catalysed by 3-hydroxyacyl-[acyl-carrier-protein] dehydratase: 100273566, 100283232.
16) trans-Dec-2-enoyl-[acp] <=> Decanoyl-[acp]. Decanoyl-[acp] + NAD+ <=> trans-Dec-2-enoyl-[acp] + NADH + H+ (R04961, EC 1.3.1.9). Catalysed by enoyl-[acyl-carrier protein] reductase I: 100192829, 100193519. Alternatively: Decanoyl-[acp] + NADP+ <=> trans-Dec-2-enoyl-[acp] + NADPH + H+ (R04962, EC 1.3.1.10, 1.3.1.-). Catalysed by enoyl-[acyl-carrier protein] reductase I: 100192829, 100193519; mitochondrial enoyl-[acyl-carrier protein] reductase / trans-2-enoyl-CoA reductase: 100501714.
17) Decanoyl-[acp] + Malonyl-[acyl-carrier protein] <=> 3-Oxododecanoyl-[acp]. Decanoyl-[acp] + Malonyl-[acyl-carrier protein] <=> 3-Oxododecanoyl-[acp] + CO2 + Acyl-carrier protein (R04963, EC 2.3.1.179). Catalysed by 3-oxoacyl-[acyl-carrier-protein] synthase II: 100193451, 100274137, 100279707, 100279917, 100280304, 100383498.
18) 3-Oxododecanoyl-[acp] <=> (3R)-3-Hydroxydodecanoyl-[acyl-carrier protein]. (3R)-3-Hydroxydodecanoyl-[acyl-carrier protein] + NADP+ <=> 3-Oxododecanoyl-[acp] + NADPH + H+ (R04964, EC 1.1.1.100). Catalysed by 3-oxoacyl-[acyl-carrier protein] reductase: 100273168, 100274506, 100277126, 100284513, 100285342, 100285462, 103631989, 103646607.
19) (3R)-3-Hydroxydodecanoyl-[acyl-carrier protein] <=> trans-Dodec-2-enoyl-[acp]. (3R)-3-Hydroxydodecanoyl-[acyl-carrier protein] <=> trans-Dodec-2-enoyl-[acp] + H2O (R04965, EC 4.2.1.59). Catalysed by 3-hydroxyacyl-[acyl-carrier-protein] dehydratase: 100273566, 100283232.
20) trans-Dodec-2-enoyl-[acp] <=> Dodecanoyl-[acyl-carrier protein]. Dodecanoyl-[acyl-carrier protein] + NAD+ <=> trans-Dodec-2-enoyl-[acp] + NADH + H+ (R04724, EC 1.3.1.9). Catalysed by enoyl-[acyl-carrier protein] reductase I: 100192829, 100193519. Alternatively: Dodecanoyl-[acyl-carrier protein] + NADP+ <=> trans-Dodec-2-enoyl-[acp] + NADPH + H+ (R04725, EC 1.3.1.10, 1.3.1.-). Catalysed by enoyl-[acyl-carrier protein] reductase I: 100192829, 100193519; mitochondrial enoyl-[acyl-carrier protein] reductase / trans-2-enoyl-CoA reductase: 100501714.
21) Dodecanoyl-[acyl-carrier protein] + Malonyl-[acyl-carrier protein] <=> 3-Oxotetradecanoyl-[acp]. Dodecanoyl-[acyl-carrier protein] + Malonyl-[acyl-carrier protein] <=> 3-Oxotetradecanoyl-[acp] + CO2 + Acyl-carrier protein (R04726, EC 2.3.1.179). Catalysed by 3-oxoacyl-[acyl-carrier-protein] synthase II: 100193451, 100274137, 100279707, 100279917, 100280304, 100383498.
22) 3-Oxotetradecanoyl-[acp] <=> (3R)-3-Hydroxytetradecanoyl-[acyl-carrier protein]. (3R)-3-Hydroxytetradecanoyl-[acyl-carrier protein] + NADP+ <=> 3-Oxotetradecanoyl-[acp] + NADPH + H+ (R04566, EC 1.1.1.100). Catalysed by 3-oxoacyl-[acyl-carrier protein] reductase: 100273168, 100274506, 100277126, 100284513, 100285342, 100285462, 103631989, 103646607.
23) (3R)-3-Hydroxytetradecanoyl-[acyl-carrier protein] <=> trans-Tetradec-2-enoyl-[acp]. (3R)-3-Hydroxytetradecanoyl-[acyl-carrier protein] <=> trans-Tetradec-2-enoyl-[acp] + H2O (R04568, EC 4.2.1.59). Catalysed by 3-hydroxyacyl-[acyl-carrier-protein] dehydratase: 100273566, 100283232.
24) trans-Tetradec-2-enoyl-[acp] <=> Tetradecanoyl-[acp]. Tetradecanoyl-[acp] + NAD+ <=> trans-Tetradec-2-enoyl-[acp] + NADH + H+ (R04966, EC 1.3.1.9). Catalysed by enoyl-[acyl-carrier protein] reductase I: 100192829, 100193519. Alternatively: Tetradecanoyl-[acp] + NADP+ <=> trans-Tetradec-2-enoyl-[acp] + NADPH + H+ (R04967, EC 1.3.1.10, 1.3.1.-). Catalysed by enoyl-[acyl-carrier protein] reductase I: 100192829, 100193519; mitochondrial enoyl-[acyl-carrier protein] reductase / trans-2-enoyl-CoA reductase: 100501714.
25) Tetradecanoyl-[acp] + Malonyl-[acyl-carrier protein] <=> 3-Oxohexadecanoyl-[acp]. Tetradecanoyl-[acp] + Malonyl-[acyl-carrier protein] <=> 3-Oxohexadecanoyl-[acp] + CO2 + Acyl-carrier protein (R04968, EC 2.3.1.179). Catalysed by 3-oxoacyl-[acyl-carrier-protein] synthase II: 100193451, 100274137, 100279707, 100279917, 100280304, 100383498.
26) 3-Oxohexadecanoyl-[acp] <=> (3R)-3-Hydroxypalmitoyl-[acyl-carrier protein]. (3R)-3-Hydroxypalmitoyl-[acyl-carrier protein] + NADP+ <=> 3-Oxohexadecanoyl-[acp] + NADPH + H+ (R04543, EC 1.1.1.100). Catalysed by 3-oxoacyl-[acyl-carrier protein] reductase: 100273168, 100274506, 100277126, 100284513, 100285342, 100285462, 103631989, 103646607.
27) (3R)-3-Hydroxypalmitoyl-[acyl-carrier protein] <=> trans-Hexadec-2-enoyl-[acp]. (3R)-3-Hydroxypalmitoyl-[acyl-carrier protein] <=> trans-Hexadec-2-enoyl-[acp] + H2O (R04544, EC 4.2.1.59). Catalysed by 3-hydroxyacyl-[acyl-carrier-protein] dehydratase: 100273566, 100283232.
28) trans-Hexadec-2-enoyl-[acp] <=> Hexadecanoyl-[acp]. Hexadecanoyl-[acp] + NAD+ <=> trans-Hexadec-2-enoyl-[acp] + NADH + H+ (R04969, EC 1.3.1.9). Catalysed by enoyl-[acyl-carrier protein] reductase I: 100192829, 100193519. Alternatively: Hexadecanoyl-[acp] + NADP+ <=> trans-Hexadec-2-enoyl-[acp] + NADPH + H+ (R04970, EC 1.3.1.10, 1.3.1.-). Catalysed by enoyl-[acyl-carrier protein] reductase I: 100192829, 100193519; mitochondrial enoyl-[acyl-carrier protein] reductase / trans-2-enoyl-CoA reductase: 100501714.

Reaction sequence 2:
1) Palmitoyl-CoA <=> trans-Hexadec-2-enoyl-CoA. Palmitoyl-CoA + FAD <=> trans-Hexadec-2-enoyl-CoA + FADH2 (R01279, EC 1.3.3.6, 1.3.8.7). Catalysed by acyl-CoA oxidase: 100282107, 100283936, 100382424; acyl-CoA dehydrogenase: 100502333.
2) trans-Hexadec-2-enoyl-CoA <=> (S)-3-Hydroxyhexadecanoyl-CoA. (S)-3-Hydroxyhexadecanoyl-CoA <=> trans-Hexadec-2-enoyl-CoA + H2O (R04738, EC 4.2.1.17). Catalysed by enoyl-CoA hydratase: 100283153; enoyl-CoA hydratase/3-hydroxyacyl-CoA dehydrogenase: 100281695, 100285945, 103628476, 103630229, 103654691.
3) (S)-3-Hydroxyhexadecanoyl-CoA <=> 3-Oxopalmitoyl-CoA. (S)-3-Hydroxyhexadecanoyl-CoA + NAD+ <=> 3-Oxopalmitoyl-CoA + NADH + H+ (R04737, EC 1.1.1.211, 1.1.1.35). Catalysed by enoyl-CoA hydratase/3-hydroxyacyl-CoA dehydrogenase: 100281695, 100285945, 103628476, 103630229, 103654691.
4) 3-Oxopalmitoyl-CoA <=> Tetradecanoyl-CoA + Acetyl-CoA. Tetradecanoyl-CoA + Acetyl-CoA <=> CoA + 3-Oxopalmitoyl-CoA (R03991, EC 2.3.1.16). Catalysed by acetyl-CoA acyltransferase 1: 100192501, 100274263.
5) Tetradecanoyl-CoA <=> trans-Tetradec-2-enoyl-CoA. Tetradecanoyl-CoA + FAD <=> trans-Tetradec-2-enoyl-CoA + FADH2 (R03990, EC 1.3.3.6, 1.3.8.7). Catalysed by acyl-CoA oxidase: 100282107, 100283936, 100382424; acyl-CoA dehydrogenase: 100502333.
6) trans-Tetradec-2-enoyl-CoA <=> (S)-3-Hydroxytetradecanoyl-CoA. (S)-3-Hydroxytetradecanoyl-CoA <=> trans-Tetradec-2-enoyl-CoA + H2O (R04740, EC 4.2.1.17). Catalysed by enoyl-CoA hydratase: 100283153; enoyl-CoA hydratase/3-hydroxyacyl-CoA dehydrogenase: 100281695, 100285945, 103628476, 103630229, 103654691.
7) (S)-3-Hydroxytetradecanoyl-CoA <=> 3-Oxotetradecanoyl-CoA. (S)-3-Hydroxytetradecanoyl-CoA + NAD+ <=> 3-Oxotetradecanoyl-CoA + NADH (R04739, EC 1.1.1.211, 1.1.1.35). Catalysed by enoyl-CoA hydratase/3-hydroxyacyl-CoA dehydrogenase: 100281695, 100285945, 103628476, 103630229, 103654691.
8) 3-Oxotetradecanoyl-CoA <=> Lauroyl-CoA + Acetyl-CoA. Lauroyl-CoA + Acetyl-CoA <=> CoA + 3-Oxotetradecanoyl-CoA (R03858, EC 2.3.1.16). Catalysed by acetyl-CoA acyltransferase 1: 100192501, 100274263.
9) Lauroyl-CoA <=> 2-trans-Dodecenoyl-CoA. Lauroyl-CoA + FAD <=> 2-trans-Dodecenoyl-CoA + FADH2 (R03857, EC 1.3.3.6, 1.3.8.7). Catalysed by acyl-CoA oxidase: 100282107, 100283936, 100382424; acyl-CoA dehydrogenase: 100502333.
10) 2-trans-Dodecenoyl-CoA <=> (S)-3-Hydroxydodecanoyl-CoA. (S)-3-Hydroxydodecanoyl-CoA <=> 2-trans-Dodecenoyl-CoA + H2O (R04170, EC 4.2.1.17). Catalysed by enoyl-CoA hydratase: 100283153; enoyl-CoA hydratase/3-hydroxyacyl-CoA dehydrogenase: 100281695, 100285945, 103628476, 103630229, 103654691.
11) (S)-3-Hydroxydodecanoyl-CoA <=> 3-Oxododecanoyl-CoA. (S)-3-Hydroxydodecanoyl-CoA + NAD+ <=> 3-Oxododecanoyl-CoA + NADH + H+ (R04741, EC 1.1.1.211, 1.1.1.35). Catalysed by enoyl-CoA hydratase/3-hydroxyacyl-CoA dehydrogenase: 100281695, 100285945, 103628476, 103630229, 103654691.
12) 3-Oxododecanoyl-CoA <=> Decanoyl-CoA + Acetyl-CoA. Decanoyl-CoA + Acetyl-CoA <=> CoA + 3-Oxododecanoyl-CoA (R04742, EC 2.3.1.16). Catalysed by acetyl-CoA acyltransferase 1: 100192501, 100274263.
13) Decanoyl-CoA <=> trans-Dec-2-enoyl-CoA. Decanoyl-CoA + FAD <=> trans-Dec-2-enoyl-CoA + FADH2 (R04754, EC 1.3.3.6, 1.3.8.7). Catalysed by acyl-CoA oxidase: 100282107, 100283936, 100382424; acyl-CoA dehydrogenase: 100502333.
14) trans-Dec-2-enoyl-CoA <=> (S)-Hydroxydecanoyl-CoA. (S)-Hydroxydecanoyl-CoA <=> trans-Dec-2-enoyl-CoA + H2O (R04744, EC 4.2.1.17). Catalysed by enoyl-CoA hydratase: 100283153; enoyl-CoA hydratase/3-hydroxyacyl-CoA dehydrogenase: 100281695, 100285945, 103628476, 103630229, 103654691.
15) (S)-Hydroxydecanoyl-CoA <=> 3-Oxodecanoyl-CoA. (S)-Hydroxydecanoyl-CoA + NAD+ <=> 3-Oxodecanoyl-CoA + NADH + H+ (R04743, EC 1.1.1.211, 1.1.1.35). Catalysed by enoyl-CoA hydratase/3-hydroxyacyl-CoA dehydrogenase: 100281695, 100285945, 103628476, 103630229, 103654691.
16) 3-Oxodecanoyl-CoA <=> Octanoyl-CoA + Acetyl-CoA. Octanoyl-CoA + Acetyl-CoA <=> CoA + 3-Oxodecanoyl-CoA (R03778, EC 2.3.1.16). Catalysed by acetyl-CoA acyltransferase 1: 100192501, 100274263.
17) Octanoyl-CoA <=> trans-Oct-2-enoyl-CoA. Octanoyl-CoA + FAD <=> trans-Oct-2-enoyl-CoA + FADH2 (R03777, EC 1.3.3.6, 1.3.8.7). Catalysed by acyl-CoA oxidase: 100282107, 100283936, 100382424; acyl-CoA dehydrogenase: 100502333.
18) trans-Oct-2-enoyl-CoA <=> (S)-3-Hydroxyoctanoyl-CoA. (S)-3-Hydroxyoctanoyl-CoA <=> trans-Oct-2-enoyl-CoA + H2O (R04746, EC 4.2.1.17). Catalysed by enoyl-CoA hydratase: 100283153; enoyl-CoA hydratase/3-hydroxyacyl-CoA dehydrogenase: 100281695, 100285945, 103628476, 103630229, 103654691.
19) (S)-3-Hydroxyoctanoyl-CoA <=> 3-Oxooctanoyl-CoA. (S)-3-Hydroxyoctanoyl-CoA + NAD+ <=> 3-Oxooctanoyl-CoA + NADH + H+ (R04745, EC 1.1.1.211, 1.1.1.35). Catalysed by enoyl-CoA hydratase/3-hydroxyacyl-CoA dehydrogenase: 100281695, 100285945, 103628476, 103630229, 103654691.
20) 3-Oxooctanoyl-CoA <=> Hexanoyl-CoA + Acetyl-CoA. Hexanoyl-CoA + Acetyl-CoA <=> CoA + 3-Oxooctanoyl-CoA (R04747, EC 2.3.1.16). Catalysed by acetyl-CoA acyltransferase 1: 100192501, 100274263.
21) Hexanoyl-CoA <=> trans-Hex-2-enoyl-CoA. Hexanoyl-CoA + FAD <=> trans-Hex-2-enoyl-CoA + FADH2 (R04751, EC 1.3.3.6, 1.3.8.7). Catalysed by acyl-CoA oxidase: 100282107, 100283936, 100382424; acyl-CoA dehydrogenase: 100502333.
22) trans-Hex-2-enoyl-CoA <=> (S)-Hydroxyhexanoyl-CoA. (S)-Hydroxyhexanoyl-CoA <=> trans-Hex-2-enoyl-CoA + H2O (R04749, EC 4.2.1.17). Catalysed by enoyl-CoA hydratase: 100283153; enoyl-CoA hydratase/3-hydroxyacyl-CoA dehydrogenase: 100281695, 100285945, 103628476, 103630229, 103654691.
23) (S)-Hydroxyhexanoyl-CoA <=> 3-Oxohexanoyl-CoA. (S)-Hydroxyhexanoyl-CoA + NAD+ <=> 3-Oxohexanoyl-CoA + NADH + H+ (R04748, EC 1.1.1.211, 1.1.1.35). Catalysed by enoyl-CoA hydratase/3-hydroxyacyl-CoA dehydrogenase: 100281695, 100285945, 103628476, 103630229, 103654691.
24) 3-Oxohexanoyl-CoA <=> Butanoyl-CoA + Acetyl-CoA. Acetyl-CoA + Butanoyl-CoA <=> CoA + 3-Oxohexanoyl-CoA (R01177, EC 2.3.1.16, 2.3.1.9). Catalysed by acetyl-CoA C-acetyltransferase: 100274017, 100282283, 101202696, 103640265; acetyl-CoA acyltransferase 1: 100192501, 100274263.
25) Butanoyl-CoA <=> Crotonoyl-CoA. Butanoyl-CoA + FAD <=> FADH2 + Crotonoyl-CoA (R01175, EC 1.3.3.6, 1.3.8.7). Catalysed by acyl-CoA oxidase: 100282107, 100283936, 100382424; acyl-CoA dehydrogenase: 100502333.
26) Crotonoyl-CoA <=> (S)-3-Hydroxybutanoyl-CoA. (S)-3-Hydroxybutanoyl-CoA <=> Crotonoyl-CoA + H2O (R03026, EC 4.2.1.17). Catalysed by enoyl-CoA hydratase: 100283153; enoyl-CoA hydratase/3-hydroxyacyl-CoA dehydrogenase: 100281695, 100285945, 103628476, 103630229, 103654691.
27) (S)-3-Hydroxybutanoyl-CoA <=> Acetoacetyl-CoA. (S)-3-Hydroxybutanoyl-CoA + NAD+ <=> Acetoacetyl-CoA + NADH + H+ (R01975, EC 1.1.1.35). Catalysed by enoyl-CoA hydratase/3-hydroxyacyl-CoA dehydrogenase: 100281695, 100285945, 103628476, 103630229, 103654691.
28) Acetoacetyl-CoA <=> Acetyl-CoA. 2 Acetyl-CoA <=> CoA + Acetoacetyl-CoA (R00238, EC 2.3.1.16, 2.3.1.9). Catalysed by acetyl-CoA C-acetyltransferase: 100274017, 100282283, 101202696, 103640265; acetyl-CoA acyltransferase 1: 100192501, 100274263.

Reaction sequence 3 (genes listed for only part of it):
1) (S)-2,3-Epoxysqualene <=> Cycloartenol (R03200, EC 5.4.99.8). Catalysed by cycloartenol synthase: 100382426, 103634847, 103654926.
2) Cycloartenol <=> 24-Methylidenecycloartanol. Cycloartenol + S-Adenosyl-L-methionine <=> 24-Methylidenecycloartanol + S-Adenosyl-L-homocysteine (R07481, EC 2.1.1.41). Catalysed by sterol 24-C-methyltransferase: 100282501, 100286381, 541682.
3) 24-Methylidenecycloartanol <=> 3beta-Hydroxy-4beta,14alpha-dimethyl-9beta,19-cyclo-5alpha-ergost-24(24(1))-en-4alpha-carboxylate. 24-Methylidenecycloartanol + 6 Ferrocytochrome b5 + 3 Oxygen + 6 H+ <=> 3beta-Hydroxy-4beta,14alpha-dimethyl-9beta,19-cyclo-5alpha-ergost-24(24(1))-en-4alpha-carboxylate + 6 Ferricytochrome b5 + 4 H2O (R12377, EC 1.14.18.10). Catalysed by plant 4,4-dimethylsterol C-4alpha-methyl-monooxygenase: 100217119, 100282314.
4) 3beta-Hydroxy-4beta,14alpha-dimethyl-9beta,19-cyclo-5alpha-ergost-24(24(1))-en-4alpha-carboxylate <=> Cycloeucalenone. 3beta-Hydroxy-4beta,14alpha-dimethyl-9beta,19-cyclo-5alpha-ergost-24(24(1))-en-4alpha-carboxylate + NAD+ <=> Cycloeucalenone + NADH + CO2 + H+ (R12371, EC 1.1.1.418). Catalysed by plant 3beta-hydroxysteroid-4alpha-carboxylate 3-dehydrogenase: 100283692, 100383338, 103647586.
5) Cycloeucalenone <=> Cycloeucalenol. Reaction R12399. No gene is listed for this step.
6) Cycloeucalenol <=> Obtusifoliol (R03775, EC 5.5.1.9). Catalysed by cycloeucalenol cycloisomerase: 100283632.
7) Obtusifoliol <=> 4alpha-Methyl-5alpha-ergosta-8,14,24(28)-trien-3beta-ol. Obtusifoliol + 3 [Reduced NADPH---hemoprotein reductase] + 3 Oxygen <=> 4alpha-Methyl-5alpha-ergosta-8,14,24(28)-trien-3beta-ol + Formate + 3 [Oxidized NADPH---hemoprotein reductase] + 4 H2O (R05731, EC 1.14.14.154). Catalysed by sterol 14alpha-demethylase: 100191975, 100273258, 100382691, 100383359, 103635655, 103652962, 109946003.
8) 4alpha-Methyl-5alpha-ergosta-8,14,24(28)-trien-3beta-ol <=> 4alpha-Methylfecosterol. 4alpha-Methyl-5alpha-ergosta-8,14,24(28)-trien-3beta-ol + NADPH + H+ <=> 4alpha-Methylfecosterol + NADP+ (R07483, EC 1.3.1.70). Catalysed by Delta14-sterol reductase: 100281352.
9) 4alpha-Methylfecosterol <=> 24-Methylenelophenol (R07484, EC 5.3.3.5). Catalysed by cholestenol Delta-isomerase: 103649921, 732747.
10) 24-Methylenelophenol <=> 24-Ethylidenelophenol. S-Adenosyl-L-methionine + 24-Methylenelophenol <=> S-Adenosyl-L-homocysteine + 24-Ethylidenelophenol (R05776, EC 2.1.1.143). Catalysed by 24-methylenesterol C-methyltransferase: 100192647, 100282753.
11) 24-Ethylidenelophenol <=> 4alpha-Carboxy-stigmasta-7,24(24(1))-dien-3beta-ol. 24-Ethylidenelophenol + 6 Ferrocytochrome b5 + 3 Oxygen + 6 H+ <=> 4alpha-Carboxy-stigmasta-7,24(24(1))-dien-3beta-ol + 6 Ferricytochrome b5 + 4 H2O (R12379, EC 1.14.18.11). Catalysed by plant 4alpha-monomethylsterol monooxygenase: 100281761, 542766.
12) 4alpha-Carboxy-stigmasta-7,24(24(1))-dien-3beta-ol <=> Avenastenone. 4alpha-Carboxy-stigmasta-7,24(24(1))-dien-3beta-ol + NAD+ <=> Avenastenone + NADH + CO2 + H+ (R12376, EC 1.1.1.418). Catalysed by plant 3beta-hydroxysteroid-4alpha-carboxylate 3-dehydrogenase: 100283692, 100383338, 103647586.
13) Avenastenone <=> Delta7-Avenasterol. Reaction R12401. No gene is listed for this step.
14) Delta7-Avenasterol <=> 5-Dehydroavenasterol. Delta7-Avenasterol + 2 Ferrocytochrome b5 + Oxygen + 2 H+ <=> 5-Dehydroavenasterol + 2 Ferricytochrome b5 + 2 H2O (R07486, EC 1.14.19.20). Catalysed by Delta7-sterol 5-desaturase: 100282407, 100282855.
15) 5-Dehydroavenasterol <=> Isofucosterol (R07487, EC 1.3.1.21). Catalysed by 7-dehydrocholesterol reductase: 100282098.
16) Isofucosterol <=> beta-Sitosterol. Isofucosterol + NADPH + H+ <=> beta-Sitosterol + NADP+ (R07488, EC 1.3.1.-). Catalysed by Delta24-sterol reductase: 542549.
17) From the product of step 9: 24-Methylenelophenol <=> 3beta-Hydroxyergosta-7,24(24(1))-dien-4alpha-carboxylate. 24-Methylenelophenol + 6 Ferrocytochrome b5 + 3 Oxygen + 6 H+ <=> 3beta-Hydroxyergosta-7,24(24(1))-dien-4alpha-carboxylate + 6 Ferricytochrome b5 + 4 H2O (R12378, EC 1.14.18.11). Catalysed by plant 4alpha-monomethylsterol monooxygenase: 100281761, 542766.
18) 3beta-Hydroxyergosta-7,24(24(1))-dien-4alpha-carboxylate <=> Episterone. 3beta-Hydroxyergosta-7,24(24(1))-dien-4alpha-carboxylate + NAD+ <=> Episterone + NADH + CO2 + H+ (R12375, EC 1.1.1.418). Catalysed by plant 3beta-hydroxysteroid-4alpha-carboxylate 3-dehydrogenase: 100283692, 100383338, 103647586.
19) Episterone <=> Episterol. Reaction R12400. No gene is listed for this step.
20) Episterol <=> 5-Dehydroepisterol. Episterol + 2 Ferrocytochrome b5 + Oxygen + 2 H+ <=> 5-Dehydroepisterol + 2 Ferricytochrome b5 + 2 H2O (R07491, EC 1.14.19.20). Catalysed by Delta7-sterol 5-desaturase: 100282407, 100282855.
21) 5-Dehydroepisterol <=> 24-Methylenecholesterol (R07492, EC 1.3.1.21). Catalysed by 7-dehydrocholesterol reductase: 100282098.
22) 24-Methylenecholesterol <=> Campesterol. 24-Methylenecholesterol + NADPH + H+ <=> Campesterol + NADP+ (R07493, EC 1.3.1.-). Catalysed by Delta24-sterol reductase: 542549.

Reaction sequence 4 (genes listed for only part of it):
1) (9Z,12Z,15Z)-Octadecatrienoic acid <=> 13(S)-HPOT. (9Z,12Z,15Z)-Octadecatrienoic acid + Oxygen <=> 13(S)-HPOT (R07869, EC 1.13.11.12). Catalysed by lipoxygenase: lox9 (100037806), lox7 (100037807), ts1 (100037808), lox10 (100037809), lox11 (100037810), lox12 (100037829), 103642039.
2) 13(S)-HPOT <=> (9Z,15Z)-(13S)-12,13-Epoxyoctadeca-9,11,15-trienoic acid. 13(S)-HPOT <=> (9Z,15Z)-(13S)-12,13-Epoxyoctadeca-9,11,15-trienoic acid + H2O (R07863, EC 4.2.1.92). Catalysed by hydroperoxide dehydratase: aos2 (100279433), 103625850, aos3 (103644066), aos4 (103644067), 103654805, aos1 (542150).
3) (9Z,15Z)-(13S)-12,13-Epoxyoctadeca-9,11,15-trienoic acid <=> (9S,13S,15Z)-12-Oxophyto-10,15-dienoate (R03402, EC 5.3.99.6). Catalysed by allene oxide cyclase: aoc2 (100273356), aoc1 (542151).
4) (9S,13S,15Z)-12-Oxophyto-10,15-dienoate <=> (9S,13S,15Z)-12-Oxo-10,11-dihydrophyto-15-enoate. (9S,13S,15Z)-12-Oxo-10,11-dihydrophyto-15-enoate + NADP+ <=> (9S,13S,15Z)-12-Oxophyto-10,15-dienoate + NADPH + H+ (R03401, EC 1.3.1.42). Catalysed by 12-oxophytodienoic acid reductase: opr3 (732731), opr4 (732732), opr6 (732733), opr8 (732734), opr1 (732815), opr2 (732822), opr5 (732829), opr7 (732830).
5) (9S,13S,15Z)-12-Oxo-10,11-dihydrophyto-15-enoate <=> OPC8-CoA. ATP + (9S,13S,15Z)-12-Oxo-10,11-dihydrophyto-15-enoate + CoA <=> AMP + Diphosphate + OPC8-CoA (R07887, EC 6.2.1.-). Catalysed by OPC-8:0 CoA ligase 1: 100274307.
6) OPC8-CoA <=> trans-2-Enoyl-OPC8-CoA. OPC8-CoA + FAD <=> trans-2-Enoyl-OPC8-CoA + FADH2 (R07888, EC 1.3.3.6). Catalysed by acyl-CoA oxidase: 100282107, 100283936, 100382424.
7) trans-2-Enoyl-OPC8-CoA => 3-Oxo-OPC8-CoA. 3-Hydroxy-OPC8-CoA <=> trans-2-Enoyl-OPC8-CoA + H2O (R07889, EC 4.2.1.17). Catalysed by enoyl-CoA hydratase/3-hydroxyacyl-CoA dehydrogenase: 100281695, 100285945, 103628476, 103630229, 103654691. Alternatively: 3-Hydroxy-OPC8-CoA + NAD+ <=> 3-Oxo-OPC8-CoA + NADH + H+ (R07890, EC 1.1.1.211, 1.1.1.35). Catalysed by enoyl-CoA hydratase/3-hydroxyacyl-CoA dehydrogenase: 100281695, 100285945, 103628476, 103630229, 103654691.
8) 3-Oxo-OPC8-CoA <=> OPC6-CoA. OPC6-CoA + Acetyl-CoA <=> CoA + 3-Oxo-OPC8-CoA (R07891, EC 2.3.1.16). Catalysed by acetyl-CoA acyltransferase 1: 100192501, 100274263.
9) OPC6-CoA <=> trans-2-Enoyl-OPC6-CoA. OPC6-CoA + FAD <=> trans-2-Enoyl-OPC6-CoA + FADH2 (R07892, EC 1.3.3.6). Catalysed by acyl-CoA oxidase: 100282107, 100283936, 100382424.
10) trans-2-Enoyl-OPC6-CoA => 3-Oxo-OPC6-CoA. 3-Hydroxy-OPC6-CoA <=> trans-2-Enoyl-OPC6-CoA + H2O (R07893, EC 4.2.1.17). Catalysed by enoyl-CoA hydratase/3-hydroxyacyl-CoA dehydrogenase: 100281695, 100285945, 103628476, 103630229, 103654691. Alternatively: 3-Hydroxy-OPC6-CoA + NAD+ <=> 3-Oxo-OPC6-CoA + NADH + H+ (R07894, EC 1.1.1.211, 1.1.1.35). Catalysed by enoyl-CoA hydratase/3-hydroxyacyl-CoA dehydrogenase: 100281695, 100285945, 103628476, 103630229, 103654691.
11) 3-Oxo-OPC6-CoA <=> OPC4-CoA. OPC4-CoA + Acetyl-CoA <=> CoA + 3-Oxo-OPC6-CoA (R07895, EC 2.3.1.16). Catalysed by acetyl-CoA acyltransferase 1: 100192501, 100274263.
12) OPC4-CoA <=> trans-2-Enoyl-OPC4-CoA. OPC4-CoA + FAD <=> trans-2-Enoyl-OPC4-CoA + FADH2 (R07896, EC 1.3.3.6). Catalysed by acyl-CoA oxidase: 100282107, 100283936, 100382424.
13) trans-2-Enoyl-OPC4-CoA => 3-Oxo-OPC4-CoA. 3-Hydroxy-OPC4-CoA <=> trans-2-Enoyl-OPC4-CoA + H2O (R07897, EC 4.2.1.17). Catalysed by enoyl-CoA hydratase/3-hydroxyacyl-CoA dehydrogenase: 100281695, 100285945, 103628476, 103630229, 103654691. Alternatively: 3-Hydroxy-OPC4-CoA + NAD+ <=> 3-Oxo-OPC4-CoA + NADH + H+ (R07898, EC 1.1.1.211, 1.1.1.35). Catalysed by enoyl-CoA hydratase/3-hydroxyacyl-CoA dehydrogenase: 100281695, 100285945, 103628476, 103630229, 103654691.
14) 3-Oxo-OPC4-CoA <=> (+)-7-Isojasmonic acid CoA. (+)-7-Isojasmonic acid CoA + Acetyl-CoA <=> CoA + 3-Oxo-OPC4-CoA (R07899, EC 2.3.1.16). Catalysed by acetyl-CoA acyltransferase 1: 100192501, 100274263.
15) (+)-7-Isojasmonic acid CoA <=> (+)-7-Isojasmonic acid. Reaction R07902. No gene is listed for this step.

Reaction sequence 5:
1) Dolichyl phosphate <=> N-Acetyl-D-glucosaminyldiphosphodolichol. UDP-N-acetyl-alpha-D-glucosamine + Dolichyl phosphate <=> UMP + N-Acetyl-D-glucosaminyldiphosphodolichol (R05969, EC 2.7.8.15). Catalysed by UDP-N-acetylglucosamine--dolichyl-phosphate N-acetylglucosaminephosphotransferase: 100274497, 100281216.
2) N-Acetyl-D-glucosaminyldiphosphodolichol <=> N,N'-Chitobiosyldiphosphodolichol. UDP-N-acetyl-D-glucosamine + N-Acetyl-D-glucosaminyldiphosphodolichol <=> UDP + N,N'-Chitobiosyldiphosphodolichol (R05970, EC 2.4.1.141). Catalysed by beta-1,4-N-acetylglucosaminyltransferase: 100217271, 100280032; beta-1,4-N-acetylglucosaminyltransferase: 100274149, 100285424.
3) N,N'-Chitobiosyldiphosphodolichol <=> (GlcNAc)2 (Man)1 (PP-Dol)1. GDP-D-mannose + N,N'-Chitobiosyldiphosphodolichol <=> GDP + G00003 (R05972, EC 2.4.1.142). Catalysed by beta-1,4-mannosyltransferase: 100282626, 109942894.
4) (GlcNAc)2 (Man)1 (PP-Dol)1 <=> (GlcNAc)2 (Man)2 (PP-Dol)1. GDP-D-mannose + G00003 <=> GDP + G00004 (R05973, EC 2.4.1.132). Catalysed by alpha-1,3/alpha-1,6-mannosyltransferase: 100279297.
5) (GlcNAc)2 (Man)2 (PP-Dol)1 <=> (GlcNAc)2 (Man)3 (PP-Dol)1. GDP-D-mannose + G00004 <=> GDP + G00005 (R06238, EC 2.4.1.257). Catalysed by alpha-1,3/alpha-1,6-mannosyltransferase: 100279297.
6) (GlcNAc)2 (Man)3 (PP-Dol)1 <=> (GlcNAc)2 (Man)4 (PP-Dol)1. G00005 + GDP-D-mannose <=> G10526 + GDP (R06127, EC 2.4.1.131). Catalysed by alpha-1,2-mannosyltransferase: 100274516.

This pathway is Metabolic pathways - Zea mays (maize).
KEGG pathway zma01100
Class: Pathway map
